# Lipopolysaccharide biosynthesis - Xanthomonas oryzae pv. oryzae KACC 10331
KEGG pathway xoo00540
Organism: Xanthomonas oryzae pv. oryzae KACC 10331 (Prokaryotes > Bacteria > other Gammaproteobacteria > Xanthomonas)
The steps and any description are KEGG's general ones. This genome's genes are matched to them by orthology.
Class: Metabolism > Glycan biosynthesis and metabolism

## KDO2-lipid A biosynthesis, Raetz pathway, LpxL-LpxM type (module M00060, partly present)
1) UDP-N-acetyl-alpha-D-glucosamine => UDP-3-O-(3-hydroxytetradecanoyl)-N-acetylglucosamine. (3R)-3-Hydroxytetradecanoyl-[acyl-carrier protein] + UDP-N-acetyl-alpha-D-glucosamine <=> Acyl-carrier protein + UDP-3-O-(3-hydroxytetradecanoyl)-N-acetylglucosamine (R04567, EC 2.3.1.129). Catalysed by UDP-N-acetylglucosamine acyltransferase: lpxA (XOO1965).
2) UDP-3-O-(3-hydroxytetradecanoyl)-N-acetylglucosamine => UDP-3-O-(3-hydroxytetradecanoyl)-D-glucosamine. UDP-3-O-(3-hydroxytetradecanoyl)-N-acetylglucosamine + H2O <=> UDP-3-O-(3-hydroxytetradecanoyl)-D-glucosamine + Acetate (R04587, EC 3.5.1.108). Catalysed by UDP-3-O-[3-hydroxymyristoyl] N-acetylglucosamine deacetylase: lpxC (XOO3821).
3) UDP-3-O-(3-hydroxytetradecanoyl)-D-glucosamine => UDP-2,3-bis(3-hydroxytetradecanoyl)glucosamine. UDP-3-O-(3-hydroxytetradecanoyl)-D-glucosamine + (3R)-3-Hydroxytetradecanoyl-[acyl-carrier protein] <=> UDP-2,3-bis(3-hydroxytetradecanoyl)glucosamine + Acyl-carrier protein (R04550, EC 2.3.1.191). Catalysed by UDP-3-O-[3-hydroxymyristoyl] glucosamine N-acyltransferase: lpxD (XOO1967).
4) UDP-2,3-bis(3-hydroxytetradecanoyl)glucosamine => Lipid X. UDP-2,3-bis(3-hydroxytetradecanoyl)glucosamine + H2O <=> UMP + Lipid X (R04549, EC 3.6.1.54). Catalysed by UDP-2,3-diacylglucosamine hydrolase: XOO3672.
5) UDP-2,3-bis(3-hydroxytetradecanoyl)glucosamine + Lipid X => Lipid A disaccharide. UDP-2,3-bis(3-hydroxytetradecanoyl)glucosamine + Lipid X <=> UDP + Lipid A disaccharide (R04606, EC 2.4.1.182). Catalysed by lipid-A-disaccharide synthase: lpxB (XOO1964).
6) Lipid A disaccharide => 2,3,2'3'-Tetrakis(3-hydroxytetradecanoyl)-D-glucosaminyl-1,6-beta-D-glucosamine 1,4'-bisphosphate. ATP + Lipid A disaccharide <=> ADP + 2,3,2'3'-Tetrakis(3-hydroxytetradecanoyl)-D-glucosaminyl-1,6-beta-D-glucosamine 1,4'-bisphosphate (R04657, EC 2.7.1.130). Catalysed by tetraacyldisaccharide 4'-kinase: lpxK (XOO2296).
7) 2,3,2'3'-Tetrakis(3-hydroxytetradecanoyl)-D-glucosaminyl-1,6-beta-D-glucosamine 1,4'-bisphosphate => 3-Deoxy-D-manno-octulosonyl-lipid IV(A). 2,3,2'3'-Tetrakis(3-hydroxytetradecanoyl)-D-glucosaminyl-1,6-beta-D-glucosamine 1,4'-bisphosphate + CMP-3-deoxy-D-manno-octulosonate <=> 3-Deoxy-D-manno-octulosonyl-lipid IV(A) + CMP (R04658, EC 2.4.99.12). Catalysed by 3-deoxy-D-manno-octulosonic-acid transferase: kdtA (XOO0926).
8) 3-Deoxy-D-manno-octulosonyl-lipid IV(A) => KDO2-lipid IVA. 3-Deoxy-D-manno-octulosonyl-lipid IV(A) + CMP-3-deoxy-D-manno-octulosonate <=> KDO2-lipid IVA + CMP (R05074, EC 2.4.99.13). Catalysed by 3-deoxy-D-manno-octulosonic-acid transferase: kdtA.
9) KDO2-lipid IVA => Lauroyl-KDO2-lipid IV(A). Dodecanoyl-[acyl-carrier protein] + KDO2-lipid IVA <=> Lauroyl-KDO2-lipid IV(A) + Acyl-carrier protein (R05146, EC 2.3.1.241). Catalysed by Kdo2-lipid IVA lauroyltransferase/acyltransferase: htrB (XOO0596), htrB (XOO0925).
10) Lauroyl-KDO2-lipid IV(A) => KDO2-lipid A. Reaction R05075. No gene is listed for this step.

## Further reactions
* 1-Dephospho-KDO2-lipid A => 1-PEtN-KDO2-lipid A. Phosphatidylethanolamine + 1-Dephospho-KDO2-lipid A <=> Diacylglycerol + 1-PEtN-KDO2-lipid A (R12202, EC 2.7.8.43). Catalysed by lipid A ethanolaminephosphotransferase: yjdB (XOO3538).
* 3-Deoxy-D-manno-octulosonyl-lipid IV(A) => 4-O-Phospho-alpha-Kdo-(2->6)-lipid IVA. 3-Deoxy-D-manno-octulosonyl-lipid IV(A) + ATP <=> 4-O-Phospho-alpha-Kdo-(2->6)-lipid IVA + ADP (R09767, EC 2.7.1.166). Catalysed by 3-deoxy-D-manno-octulosonic acid kinase: XOO1057.
* KDO2-lipid A => KDO2-lipid A 1-(2-aminoethyl diphosphate). Phosphatidylethanolamine + KDO2-lipid A <=> Diacylglycerol + KDO2-lipid A 1-(2-aminoethyl diphosphate) (R11555, EC 2.7.8.43). Catalysed by lipid A ethanolaminephosphotransferase: yjdB.
* KDO2-lipid A 1-(2-aminoethyl diphosphate) => KDO2-lipid A 1,4'-bis(2-aminoethyl diphosphate). Phosphatidylethanolamine + KDO2-lipid A 1-(2-aminoethyl diphosphate) <=> Diacylglycerol + KDO2-lipid A 1,4'-bis(2-aminoethyl diphosphate) (R11557, EC 2.7.8.43). Catalysed by lipid A ethanolaminephosphotransferase: yjdB.
* KDO2-lipid A => (S)-2-Hydroxymyristate-modified lipid A. KDO2-lipid A + 2-Oxoglutarate + Oxygen <=> (S)-2-Hydroxymyristate-modified lipid A + Succinate + CO2 (R12210, EC 1.14.11.-). Catalysed by beta-hydroxylase: aspH (XOO0232).
* D-Arabinose 5-phosphate => 3-Deoxy-D-manno-octulosonate 8-phosphate. 3-Deoxy-D-manno-octulosonate 8-phosphate + Orthophosphate <=> Phosphoenolpyruvate + D-Arabinose 5-phosphate + H2O (R03254, EC 2.5.1.55). Catalysed by 2-dehydro-3-deoxyphosphooctonate aldolase (KDO 8-P synthase): kdsA (XOO2966).
* 3-Deoxy-D-manno-octulosonate 8-phosphate => 3-Deoxy-D-manno-octulosonate. 3-Deoxy-D-manno-octulosonate 8-phosphate + H2O <=> 3-Deoxy-D-manno-octulosonate + Orthophosphate (R03350, EC 3.1.3.45). Catalysed by 3-deoxy-D-manno-octulosonate 8-phosphate phosphatase (KDO 8-P phosphatase): XOO1288.
* 3-Deoxy-D-manno-octulosonate => CMP-3-deoxy-D-manno-octulosonate. CTP + 3-Deoxy-D-manno-octulosonate <=> Diphosphate + CMP-3-deoxy-D-manno-octulosonate (R03351, EC 2.7.7.38). Catalysed by 3-deoxy-manno-octulosonate cytidylyltransferase (CMP-KDO synthetase): kdsB (XOO2295).
* Octadecanoyl-[acyl-carrier protein] + H. pylori KDO2-lipid IVA <=> Stearoyl-KDO2-lipid IVA + Acyl-carrier protein (R12193, EC 2.3.1.-). Catalysed by Kdo2-lipid IVA lauroyltransferase/acyltransferase: htrB.
* D-Arabinose 5-phosphate <=> D-Ribulose 5-phosphate (R01530, EC 5.3.1.13). Catalysed by arabinose-5-phosphate isomerase: kpsF (XOO1289).
* 3-Deoxy-D-manno-octulosonyl-lipid IV(A) + CMP-3-deoxy-D-manno-octulosonate <=> Di[3-deoxy-D-manno-octulosonyl]-lipid IV(A) + CMP (R06285, EC 2.4.99.13). Catalysed by 3-deoxy-D-manno-octulosonic-acid transferase: kdtA.

## Other genes on the map
* RfaL (XOO0589): Lipid A core - O-antigen ligase and related enzymes [K02847; EC 2.4.99.26]
